One subsystem of GCA_006742065.1 (dienerlab/2026_strain_course), a genome-scale metabolic model of an organism or community that the file does not name: 19 reactions and 8 genes.

- 2-Oxoglutarate + L-Aspartate ⇌ L-Glutamate + Oxaloacetate in the cytosol. L-Aspartate:2-oxoglutarate aminotransferase (EC 2.6.1.1, 2.6.1.57, 2.6.1.27), encoded by AP019716_1_1581 or AP019716_1_2242 or AP019716_1_612 or AP019716_1_792 or AP019716_1_831.
- 2-Oxoglutarate + L-Tryptophan ⇌ L-Glutamate + Indolepyruvate in the cytosol. L-Tryptophan:2-oxoglutarate aminotransferase (EC 2.6.1.1, 2.6.1.57, 2.6.1.27), encoded by AP019716_1_1581 or AP019716_1_2242 or AP019716_1_612 or AP019716_1_792 or AP019716_1_831.
- 2-Oxoglutarate + L-Phenylalanine ⇌ L-Glutamate + Phenylpyruvate in the cytosol. L-Phenylalanine:2-oxoglutarate aminotransferase (EC 2.6.1.1, 2.6.1.57, 2.6.1.27), encoded by AP019716_1_1581 or AP019716_1_2242 or AP019716_1_612 or AP019716_1_792 or AP019716_1_831.
- 2-Oxoglutarate + L-Tyrosine ⇌ L-Glutamate + p-hydroxyphenylpyruvate in the cytosol. L-Tyrosine:2-oxoglutarate aminotransferase (EC 2.6.1.1, 2.6.1.57, 2.6.1.27), encoded by AP019716_1_1581 or AP019716_1_2242 or AP019716_1_612 or AP019716_1_792 or AP019716_1_831.
- 2-Oxoglutarate + L-Cysteine ⇌ L-Glutamate + Mercaptopyruvate in the cytosol. L-Cysteine:2-oxoglutarate aminotransferase (EC 2.6.1.1, 2.6.1.57, 2.6.1.27), encoded by AP019716_1_1581 or AP019716_1_2242 or AP019716_1_612 or AP019716_1_792 or AP019716_1_831.
- 2-Oxoglutarate + L-Cysteate ⇌ L-Glutamate + 3-Sulfopyruvate in the cytosol. L-Cysteate:2-oxoglutarate aminotransferase (EC 2.6.1.1, 2.6.1.57, 2.6.1.27), encoded by AP019716_1_1581 or AP019716_1_2242 or AP019716_1_612 or AP019716_1_792 or AP019716_1_831.
- 2-Oxoglutarate + 3-Sulfinoalanine ⇌ L-Glutamate + 3-Sulfinopyruvate in the cytosol. 3-Sulfino-L-alanine:2-oxoglutarate aminotransferase (EC 2.6.1.1, 2.6.1.57, 2.6.1.27), encoded by AP019716_1_1581 or AP019716_1_2242 or AP019716_1_612 or AP019716_1_792 or AP019716_1_831.
- 2-Oxoglutarate + 5-Hydroxy-L-tryptophan ⇌ L-Glutamate + 5-Hydroxyindolepyruvate in the cytosol. 5-Hydroxy-L-tryptophan:2-oxoglutarate aminotransferase (EC 2.6.1.1, 2.6.1.57, 2.6.1.27), encoded by AP019716_1_1581 or AP019716_1_2242 or AP019716_1_612 or AP019716_1_792 or AP019716_1_831.
- 2-Oxoglutarate + (2S,4R)-2-amino-4-hydroxypentanedioate ⇌ L-Glutamate + (2R)-2-hydroxy-4-oxopentanedioate in the cytosol. L-erythro-4-Hydroxyglutamate:2-oxoglutarate aminotransferase (EC 2.6.1.1, 2.6.1.57, 2.6.1.27), encoded by AP019716_1_1581 or AP019716_1_2242 or AP019716_1_612 or AP019716_1_792 or AP019716_1_831.
- NAD + HPL ⇌ H+ + NADH + p-hydroxyphenylpyruvate in the cytosol. 4-hydroxyphenyllactate:NAD+ oxidoreductase (EC 1.1.1.110), encoded by AP019716_1_1811.
- NAD + (R)-3-(4-Hydroxyphenyl)lactate ⇌ H+ + NADH + p-hydroxyphenylpyruvate in the cytosol. (R)-3-(4-hydroxyphenyl)lactate:NAD+ 2-oxidoreductase (EC 1.1.1.110), encoded by AP019716_1_1811.
- NADP + HPL ⇌ H+ + NADPH + p-hydroxyphenylpyruvate in the cytosol. 4-Hydroxyphenyllactate:NADP+ oxidoreductase (EC 1.1.1.110), encoded by AP019716_1_1811.
- NADP + (R)-3-(4-Hydroxyphenyl)lactate ⇌ H+ + NADPH + p-hydroxyphenylpyruvate in the cytosol. (R)-3-(4-hydroxyphenyl)lactate:NADP+ 2-oxidoreductase (EC 1.1.1.110), encoded by AP019716_1_1811.
- NAD + PLCT ⇌ H+ + NADH + Phenylpyruvate in the cytosol. Phenyllactate:NAD+ oxidoreductase (EC 1.1.1.110), encoded by AP019716_1_1811.
- NADP + PLCT ⇌ H+ + NADPH + Phenylpyruvate in the cytosol. Phenyllactate:NADP+ oxidoreductase (EC 1.1.1.110), encoded by AP019716_1_1811.
- NAD + Indolelactate ⇌ H+ + NADH + Indolepyruvate in the cytosol. Indolelactate:NAD+ oxidoreductase (EC 1.1.1.110), encoded by AP019716_1_1811.
- ETF-Reduced + (E)-Cinnamate → H+ + ETF-Oxidized + Phenylpropanoate in the cytosol. 3-(aryl)acrylate reductase (EC 1.3.8.15), encoded by AP019716_1_2097 or AP019716_1_318.
- ETF-Reduced + (2E)-3-(1H-indol-3-yl)prop-2-enoate → H+ + ETF-Oxidized + 3-(1H-indol-3-yl)propanoate in the cytosol. 3-(aryl)acrylate reductase (EC 1.3.8.15), encoded by AP019716_1_2097 or AP019716_1_318.
- ETF-Reduced + 4-Coumarate → H+ + ETF-Oxidized + Phloretate in the cytosol. 3-(aryl)acrylate reductase (EC 1.3.8.15), encoded by AP019716_1_2097 or AP019716_1_318.

Subsystem: PWY-8017-2